One subsystem of filtered-Reactions.tbl (DriesClose/Validation-PaRMMoSaHN), a genome-scale metabolic model of an organism or community that the file does not name: 7 reactions and 3 genes.

- 2-Oxoglutarate + L-Aspartate ⇌ L-Glutamate + Oxaloacetate in the cytosol. L-Aspartate:2-oxoglutarate aminotransferase (EC 2.6.1.1), encoded by MAHDIM_00625 or MAHDIM_01400 or MAHDIM_10410. KEGG R00355; MetaNetX MNXR96079.
- 2-Oxoglutarate + L-Phenylalanine ⇌ L-Glutamate + Phenylpyruvate in the cytosol. L-Phenylalanine:2-oxoglutarate aminotransferase (EC 2.6.1.1, 2.6.1.57, 2.6.1.27), encoded by MAHDIM_00625 or MAHDIM_01400 or MAHDIM_10410. MetaNetX MNXR102631.
- 2-Oxoglutarate + L-Tyrosine ⇌ L-Glutamate + p-hydroxyphenylpyruvate in the cytosol. L-Tyrosine:2-oxoglutarate aminotransferase (EC 2.6.1.1), encoded by MAHDIM_00625 or MAHDIM_01400 or MAHDIM_10410. KEGG R00734; MetaNetX MNXR105000.
- 2-Oxoglutarate + L-Cysteine ⇌ L-Glutamate + Mercaptopyruvate in the cytosol. L-Cysteine:2-oxoglutarate aminotransferase (EC 2.6.1.1), encoded by MAHDIM_00625 or MAHDIM_01400 or MAHDIM_10410. KEGG R00895, R00896; MetaNetX MNXR96990.
- 2-Oxoglutarate + L-Cysteate ⇌ L-Glutamate + 3-Sulfopyruvate in the cytosol. L-Cysteate:2-oxoglutarate aminotransferase (EC 2.6.1.1), encoded by MAHDIM_00625 or MAHDIM_01400 or MAHDIM_10410. KEGG R02433; MetaNetX MNXR95161.
- 2-Oxoglutarate + 3-Sulfinoalanine ⇌ L-Glutamate + 3-Sulfinopyruvate in the cytosol. 3-Sulfino-L-alanine:2-oxoglutarate aminotransferase (EC 2.6.1.1), encoded by MAHDIM_00625 or MAHDIM_01400 or MAHDIM_10410. KEGG R02619; MetaNetX MNXR107620.
- 2-Oxoglutarate + (2S,4R)-2-amino-4-hydroxypentanedioate ⇌ L-Glutamate + (2R)-2-hydroxy-4-oxopentanedioate in the cytosol. L-erythro-4-Hydroxyglutamate:2-oxoglutarate aminotransferase (EC 2.6.1.1), encoded by MAHDIM_00625 or MAHDIM_01400 or MAHDIM_10410.

Subsystem: L-glutamate degradation II